Nitrogen cycle - Clostridium botulinum A Hall
KEGG pathway cbh01310
Organism: Clostridium botulinum A Hall (Prokaryotes > Bacteria > Clostridia > Clostridium)
Projected from a reference pathway through KEGG orthologs, so not all of it need apply to this organism.
Only part of this genome's gene assignments is listed here.
Class: Pathway map

Reactions
* Nitrogen => Ammonia. 16 ATP + Nitrogen + 8 Reduced ferredoxin + 8 H+ + 16 H2O <=> 16 Orthophosphate + 16 ADP + 8 Oxidized ferredoxin + 2 Ammonia + Hydrogen (R05185, EC 1.18.6.1). Catalysed by nitrogenase iron protein NifH: nifH (CLC_0744).
